Purine metabolism - Synechococcus sp. WH 7803
KEGG pathway syx00230
Organism: Synechococcus sp. WH 7803 (Prokaryotes > Bacteria > Cyanobacteriota > Synechococcus)
Projected from a reference pathway through KEGG orthologs, so not all of it need apply to this organism.
Class: Metabolism > Nucleotide metabolism

De novo purine biosynthesis, PRPP + glutamine => IMP (module M00048, complete in this genome):
1. 5-Phospho-alpha-D-ribose 1-diphosphate + L-Glutamine => 5-Phosphoribosylamine. 5-Phosphoribosylamine + Diphosphate + L-Glutamate <=> L-Glutamine + 5-Phospho-alpha-D-ribose 1-diphosphate + H2O (R01072, EC 2.4.2.14). Catalysed by amidophosphoribosyltransferase: purF (SynWH7803_0004).
2. 5-Phosphoribosylamine => 5'-Phosphoribosylglycinamide. ATP + 5-Phosphoribosylamine + Glycine <=> ADP + Orthophosphate + 5'-Phosphoribosylglycinamide (R04144, EC 6.3.4.13). Catalysed by phosphoribosylamine---glycine ligase: purD (SynWH7803_1962).
3. 5'-Phosphoribosylglycinamide => 5'-Phosphoribosyl-N-formylglycinamide. 10-Formyltetrahydrofolate + 5'-Phosphoribosylglycinamide <=> Tetrahydrofolate + 5'-Phosphoribosyl-N-formylglycinamide (R04325, EC 2.1.2.2). Catalysed by phosphoribosylglycinamide formyltransferase 1: purN (SynWH7803_1254). Alternatively: Formate + ATP + 5'-Phosphoribosylglycinamide <=> ADP + Orthophosphate + 5'-Phosphoribosyl-N-formylglycinamide (R06974, EC 6.3.1.21). Catalysed by phosphoribosylglycinamide formyltransferase 2: purT (SynWH7803_2526).
4. 5'-Phosphoribosyl-N-formylglycinamide => 2-(Formamido)-N1-(5'-phosphoribosyl)acetamidine. ATP + 5'-Phosphoribosyl-N-formylglycinamide + L-Glutamine + H2O <=> ADP + Orthophosphate + 2-(Formamido)-N1-(5'-phosphoribosyl)acetamidine + L-Glutamate (R04463, EC 6.3.5.3). Catalysed by phosphoribosylformylglycinamidine synthase subunit PurS: purS (SynWH7803_1141); phosphoribosylformylglycinamidine synthase subunit PurQ / glutaminase: purQ (SynWH7803_1142); phosphoribosylformylglycinamidine synthase subunit PurL: purL (SynWH7803_0003).
5. 2-(Formamido)-N1-(5'-phosphoribosyl)acetamidine => Aminoimidazole ribotide. ATP + 2-(Formamido)-N1-(5'-phosphoribosyl)acetamidine <=> ADP + Orthophosphate + Aminoimidazole ribotide (R04208, EC 6.3.3.1). Catalysed by phosphoribosylformylglycinamidine cyclo-ligase: purM (SynWH7803_0472).
6. Aminoimidazole ribotide => 5-Carboxyamino-1-(5-phospho-D-ribosyl)imidazole. ATP + Aminoimidazole ribotide + HCO3- <=> ADP + Orthophosphate + 5-Carboxyamino-1-(5-phospho-D-ribosyl)imidazole (R07404, EC 6.3.4.18). Catalysed by 5-(carboxyamino)imidazole ribonucleotide synthase: purK (SynWH7803_1206).
7. 5-Carboxyamino-1-(5-phospho-D-ribosyl)imidazole <=> 1-(5-Phospho-D-ribosyl)-5-amino-4-imidazolecarboxylate (R07405, EC 5.4.99.18). Catalysed by 5-(carboxyamino)imidazole ribonucleotide mutase: purE (SynWH7803_2304).
8. 1-(5-Phospho-D-ribosyl)-5-amino-4-imidazolecarboxylate <=> 1-(5'-Phosphoribosyl)-5-amino-4-(N-succinocarboxamide)-imidazole. ATP + 1-(5-Phospho-D-ribosyl)-5-amino-4-imidazolecarboxylate + L-Aspartate <=> ADP + Orthophosphate + 1-(5'-Phosphoribosyl)-5-amino-4-(N-succinocarboxamide)-imidazole (R04591, EC 6.3.2.6). Catalysed by phosphoribosylaminoimidazole-succinocarboxamide synthase: purC (SynWH7803_1960).
9. 1-(5'-Phosphoribosyl)-5-amino-4-(N-succinocarboxamide)-imidazole <=> 1-(5'-Phosphoribosyl)-5-amino-4-imidazolecarboxamide. 1-(5'-Phosphoribosyl)-5-amino-4-(N-succinocarboxamide)-imidazole <=> Fumarate + 1-(5'-Phosphoribosyl)-5-amino-4-imidazolecarboxamide (R04559, EC 4.3.2.2). Catalysed by adenylosuccinate lyase: purB (SynWH7803_2038).
10. 1-(5'-Phosphoribosyl)-5-amino-4-imidazolecarboxamide => 1-(5'-Phosphoribosyl)-5-formamido-4-imidazolecarboxamide. 10-Formyltetrahydrofolate + 1-(5'-Phosphoribosyl)-5-amino-4-imidazolecarboxamide <=> Tetrahydrofolate + 1-(5'-Phosphoribosyl)-5-formamido-4-imidazolecarboxamide (R04560, EC 2.1.2.3). Catalysed by phosphoribosylaminoimidazolecarboxamide formyltransferase / IMP cyclohydrolase: purH (SynWH7803_0293).
11. 1-(5'-Phosphoribosyl)-5-formamido-4-imidazolecarboxamide <=> IMP. IMP + H2O <=> 1-(5'-Phosphoribosyl)-5-formamido-4-imidazolecarboxamide (R01127, EC 3.5.4.10). Catalysed by phosphoribosylaminoimidazolecarboxamide formyltransferase / IMP cyclohydrolase: purH.

Guanine ribonucleotide biosynthesis, IMP => GDP,GTP (module M00050, complete in this genome):
1. IMP => Xanthosine 5'-phosphate. IMP + NAD+ + H2O <=> Xanthosine 5'-phosphate + NADH + H+ (R01130, EC 1.1.1.205). Catalysed by IMP dehydrogenase: guaB (SynWH7803_1591).
2. Xanthosine 5'-phosphate => GMP. ATP + Xanthosine 5'-phosphate + Ammonia <=> AMP + Diphosphate + GMP (R01230, EC 6.3.5.2). Catalysed by GMP synthase (glutamine-hydrolysing): guaA (SynWH7803_0048). Alternatively: ATP + Xanthosine 5'-phosphate + L-Glutamine + H2O <=> AMP + Diphosphate + GMP + L-Glutamate (R01231, EC 6.3.5.2). Catalysed by GMP synthase (glutamine-hydrolysing): guaA.
3. GMP <=> GDP. ATP + GMP <=> ADP + GDP (R00332, EC 2.7.4.8). Catalysed by guanylate kinase: gmk (SynWH7803_1846).
4. GDP <=> GTP. ATP + GDP <=> ADP + GTP (R00330, EC 2.7.4.6). Catalysed by nucleoside-diphosphate kinase: ndk (SynWH7803_2388).

Adenine ribonucleotide biosynthesis, IMP => ADP,ATP (module M00049, complete in this genome):
1. IMP => N6-(1,2-Dicarboxyethyl)-AMP. GTP + IMP + L-Aspartate <=> GDP + Orthophosphate + N6-(1,2-Dicarboxyethyl)-AMP (R01135, EC 6.3.4.4). Catalysed by adenylosuccinate synthase: purA (SynWH7803_0620).
2. N6-(1,2-Dicarboxyethyl)-AMP => AMP. N6-(1,2-Dicarboxyethyl)-AMP <=> Fumarate + AMP (R01083, EC 4.3.2.2). Catalysed by adenylosuccinate lyase: purB.
3. AMP <=> ADP. ATP + AMP <=> 2 ADP (R00127, EC 2.7.4.3). Catalysed by adenylate kinase: adk (SynWH7803_0415).
4. ADP <=> ATP. ATP + NDP <=> ADP + Nucleoside triphosphate (R00331, EC 2.7.4.6). Catalysed by nucleoside-diphosphate kinase: ndk.

Adenine ribonucleotide degradation, AMP => Urate (module M00958, partly present):
1. AMP => IMP. Reaction R00181. No gene is listed for this step.
2. IMP => Inosine. IMP + H2O <=> Inosine + Orthophosphate (R01126, EC 3.1.3.5). Catalysed by 5'/3'-nucleotidase: surE (SynWH7803_1713).
3. From the substrate of step 1: AMP => Adenosine. AMP + H2O <=> Adenosine + Orthophosphate (R00183, EC 3.1.3.5). Catalysed by 5'/3'-nucleotidase: surE.
4. Adenosine => Inosine. Adenosine + H2O <=> Inosine + Ammonia (R01560, EC 3.5.4.4). Catalysed by purine-nucleoside/S-methyl-5'-thioadenosine phosphorylase / adenosine deaminase: SynWH7803_0650.
5. Inosine <=> Hypoxanthine. Inosine + Orthophosphate <=> Hypoxanthine + alpha-D-Ribose 1-phosphate (R01863, EC 2.4.2.1). Catalysed by purine-nucleoside/S-methyl-5'-thioadenosine phosphorylase / adenosine deaminase: SynWH7803_0650.
6. Hypoxanthine => Xanthine. Reaction R01768 or R01769. No gene is listed for this step.
7. Xanthine => Urate. Reaction R02103 or R02107. No gene is listed for this step.

Guanine ribonucleotide degradation, GMP => Urate (module M00959, partly present):
1. GMP => Guanosine. GMP + H2O <=> Guanosine + Orthophosphate (R01227, EC 3.1.3.5). Catalysed by 5'/3'-nucleotidase: surE.
2. Guanosine <=> Guanine. Guanosine + Orthophosphate <=> Guanine + alpha-D-Ribose 1-phosphate (R02147, EC 2.4.2.1). Catalysed by purine-nucleoside/S-methyl-5'-thioadenosine phosphorylase / adenosine deaminase: SynWH7803_0650.
3. Guanine => Xanthine. Reaction R01676. No gene is listed for this step.
4. Xanthine => Urate. Reaction R02103 or R02107. No gene is listed for this step.

Further reactions:
D-Ribose 5-phosphate => 5-Phospho-alpha-D-ribose 1-diphosphate. ATP + D-Ribose 5-phosphate <=> AMP + 5-Phospho-alpha-D-ribose 1-diphosphate (R01049, EC 2.7.6.1). Catalysed by ribose-phosphate pyrophosphokinase: prs (SynWH7803_1553).
1-(5'-Phosphoribosyl)-5-amino-4-imidazolecarboxamide <=> 5-Amino-4-imidazolecarboxyamide. 1-(5'-Phosphoribosyl)-5-amino-4-imidazolecarboxamide + Diphosphate <=> 5-Amino-4-imidazolecarboxyamide + 5-Phospho-alpha-D-ribose 1-diphosphate (R04378, EC 2.4.2.7). Catalysed by adenine phosphoribosyltransferase: apt (SynWH7803_1444).
dAMP <=> dADP. ATP + dAMP <=> ADP + dADP (R01547, EC 2.7.4.3). Catalysed by adenylate kinase: adk.
dADP <=> dATP. ATP + dADP <=> ADP + dATP (R01137, EC 2.7.4.6). Catalysed by nucleoside-diphosphate kinase: ndk.
dAMP <=> Deoxyadenosine. dAMP + H2O <=> Deoxyadenosine + Orthophosphate (R02088, EC 3.1.3.5). Catalysed by 5'/3'-nucleotidase: surE.
AMP <=> Adenine. AMP + Diphosphate <=> Adenine + 5-Phospho-alpha-D-ribose 1-diphosphate (R00190, EC 2.4.2.7). Catalysed by adenine phosphoribosyltransferase: apt.
Adenosine <=> Adenine. Adenosine + Orthophosphate <=> Adenine + alpha-D-Ribose 1-phosphate (R01561, EC 2.4.2.1). Catalysed by purine-nucleoside/S-methyl-5'-thioadenosine phosphorylase / adenosine deaminase: SynWH7803_0650.
Xanthosine 5'-phosphate => Xanthosine. Xanthosine 5'-phosphate + H2O <=> Xanthosine + Orthophosphate (R02719, EC 3.1.3.5). Catalysed by 5'/3'-nucleotidase: surE.
ADP => P1,P4-Bis(5'-adenosyl)tetraphosphate. ADP + ATP <=> Orthophosphate + P1,P4-Bis(5'-adenosyl)tetraphosphate (R00126, EC 2.7.7.53). Catalysed by sulfate adenylyltransferase (ADP) / ATP adenylyltransferase: SynWH7803_1283.
ATP => 3',5'-Cyclic AMP. ATP <=> 3',5'-Cyclic AMP + Diphosphate (R00089, EC 4.6.1.1). Catalysed by adenylate cyclase: cya1 (SynWH7803_2394).
3',5'-Cyclic AMP => AMP. 3',5'-Cyclic AMP + H2O <=> AMP (R00191, EC 3.1.4.53). Catalysed by 3',5'-cyclic-AMP phosphodiesterase: SynWH7803_1390.
ATP => dATP. dATP + Thioredoxin disulfide + H2O <=> ATP + Thioredoxin (R02014, EC 1.17.4.2). Catalysed by ribonucleotide reductase, class II: SynWH7803_1496.
dGDP <=> dGTP. ATP + dGDP <=> ADP + dGTP (R01857, EC 2.7.4.6). Catalysed by nucleoside-diphosphate kinase: ndk.
dGTP => dGMP. dGTP + H2O <=> dGMP + Diphosphate (R01855, EC 3.6.1.-). Catalysed by XTP/dITP diphosphohydrolase: SynWH7803_0277.
dGMP <=> Deoxyguanosine. dGMP + H2O <=> Deoxyguanosine + Orthophosphate (R01968, EC 3.1.3.5). Catalysed by 5'/3'-nucleotidase: surE.
dGMP <=> dGDP. ATP + dGMP <=> ADP + dGDP (R02090, EC 2.7.4.8). Catalysed by guanylate kinase: gmk.
N6-Succino-2-amino-2'-deoxyadenylate => dZMP. N6-Succino-2-amino-2'-deoxyadenylate <=> dZMP + Fumarate (R12851, EC 4.3.2.2). Catalysed by adenylosuccinate lyase: purB.
dZMP => dZDP. dZMP + ATP <=> dZDP + ADP (R12852, EC 2.7.4.8). Catalysed by guanylate kinase: gmk.
dZDP => dZTP. dZDP + ATP <=> dZTP + ADP (R12853, EC 2.7.4.6). Catalysed by nucleoside-diphosphate kinase: ndk.
GTP => Guanosine 3'-diphosphate 5'-triphosphate. ATP + GTP <=> AMP + Guanosine 3'-diphosphate 5'-triphosphate (R00429, EC 2.7.6.5). Catalysed by GTP diphosphokinase / guanosine-3',5'-bis(diphosphate) 3'-diphosphatase: spoT (SynWH7803_2342).
Guanosine 3'-diphosphate 5'-triphosphate <=> Guanosine 3',5'-bis(diphosphate). Guanosine 3'-diphosphate 5'-triphosphate + H2O <=> Guanosine 3',5'-bis(diphosphate) + Orthophosphate (R03409, EC 3.6.1.11, 3.6.1.40). Catalysed by exopolyphosphatase / guanosine-5'-triphosphate,3'-diphosphate pyrophosphatase: ppX (SynWH7803_1855).
Guanosine 3',5'-bis(diphosphate) <=> GDP. Guanosine 3',5'-bis(diphosphate) + H2O <=> GDP + Diphosphate (R00336, EC 3.1.7.2). Catalysed by GTP diphosphokinase / guanosine-3',5'-bis(diphosphate) 3'-diphosphatase: spoT.
GTP => 3',5'-Cyclic GMP. GTP <=> 3',5'-Cyclic GMP + Diphosphate (R00434, EC 4.6.1.1). Catalysed by adenylate cyclase: cya1.
GTP => dGTP. dGTP + Thioredoxin disulfide + H2O <=> GTP + Thioredoxin (R02020, EC 1.17.4.2). Catalysed by ribonucleotide reductase, class II: SynWH7803_1496.
IDP <=> ITP. ATP + IDP <=> ADP + ITP (R00722, EC 2.7.4.6). Catalysed by nucleoside-diphosphate kinase: ndk.
ITP => IMP. ITP + H2O <=> IMP + Diphosphate (R00720, EC 3.6.1.66). Catalysed by XTP/dITP diphosphohydrolase: SynWH7803_0277.
ADP-ribose => D-Ribose 5-phosphate. ADP-ribose + H2O <=> AMP + D-Ribose 5-phosphate (R01054, EC 3.6.1.13, 3.6.1.-). Catalysed by ADP-ribose diphosphatase: SynWH7803_0261.
alpha-D-Ribose 1-phosphate <=> D-Ribose 5-phosphate (R01057, EC 5.4.2.2). Catalysed by phosphoglucomutase: pmg (SynWH7803_2164).
XTP => Xanthosine 5'-phosphate. XTP + H2O <=> Xanthosine 5'-phosphate + Diphosphate (R02720, EC 3.6.1.66). Catalysed by XTP/dITP diphosphohydrolase: SynWH7803_0277.
dIDP <=> dITP. ATP + dIDP <=> ADP + dITP (R03530, EC 2.7.4.6). Catalysed by nucleoside-diphosphate kinase: ndk.
dITP => 2'-Deoxyinosine 5'-phosphate. dITP + H2O <=> 2'-Deoxyinosine 5'-phosphate + Diphosphate (R03531, EC 3.6.1.66). Catalysed by XTP/dITP diphosphohydrolase: SynWH7803_0277.
3'-AMP => Adenosine. 3'-AMP + H2O <=> Adenosine + Orthophosphate (R01562, EC 3.1.3.6). Catalysed by 5'/3'-nucleotidase: surE.
Guanosine 3'-phosphate => Guanosine. Guanosine 3'-phosphate + H2O <=> Guanosine + Orthophosphate (R02148, EC 3.1.3.6). Catalysed by 5'/3'-nucleotidase: surE.
Sulfate => Adenylyl sulfate. ATP + Sulfate <=> Diphosphate + Adenylyl sulfate (R00529, EC 2.7.7.4). Catalysed by sulfate adenylyltransferase: cysD (SynWH7803_0354).
Adenylyl sulfate => 3'-Phosphoadenylyl sulfate. ATP + Adenylyl sulfate <=> ADP + 3'-Phosphoadenylyl sulfate (R00509, EC 2.7.1.25). Catalysed by adenylylsulfate kinase: cysC (SynWH7803_2302).
Adenylyl sulfate => P1,P4-Bis(5'-adenosyl)tetraphosphate. Adenylyl sulfate + ATP <=> Sulfate + P1,P4-Bis(5'-adenosyl)tetraphosphate (R01618, EC 2.7.7.53). Catalysed by sulfate adenylyltransferase (ADP) / ATP adenylyltransferase: SynWH7803_1283.

Modules complete in this genome:
De novo purine biosynthesis, PRPP + glutamine => IMP (M00048)
Adenine ribonucleotide biosynthesis, IMP => ADP,ATP (M00049)
Guanine ribonucleotide biosynthesis, IMP => GDP,GTP (M00050)
PRPP biosynthesis, ribose-5P => PRPP (M00005)
